Pentose Phosphate Pathway in an organism or community that the file does not name
Subsystem of Eubacterium rectale (franciscozorrilla/Chalmers-iGEM2018), a genome-scale metabolic model of an organism or community that the file does not name. It holds 3 reactions.

reaction | equation | compartment | EC | gene rule | PMID
r209: phosphopentomutase | alpha-D-Ribose 1-phosphate <=> alpha-D-Ribose 5-phosphate | c_ere | - | - | -
r212: transketolase | alpha-D-Ribose 5-phosphate + D-Xylulose 5-phosphate <=> Glyceraldehyde 3-phosphate + Sedoheptulose 7-phosphate | c_ere | 2.2.1.1 | - | -
r213: transketolase | D-Erythrose 4-phosphate + D-Xylulose 5-phosphate <=> D-Fructose 6-phosphate + Glyceraldehyde 3-phosphate | c_ere | 2.2.1.1 | - | -